One subsystem of Diaphorobacter-nitroreducens (paromita98/RECONSTRUCTION-OF-GENOME-SCALE-METABOLIC-MODEL), a genome-scale metabolic model of Diaphorobacter nitroreducens: 3 reactions and 3 genes.

1. (2R,3S)-3-methylmalate:NAD+ oxidoreductase, EC 1.1.1.85
   NAD + D-erythro-3-Methylmalate -> CO2 + NADH + 2-Oxobutyrate  (cytosol)
   Genes: NZ_CP016278_1_191627_190563 or NZ_CP016278_1_2102118_2101069 or NZ_CP016278_1_432161_431091

2. 3-Isopropylmalate:NAD+ oxidoreductase, EC 1.1.1.85
   NAD + 3-Isopropylmalate <-> H+ + NADH + 2-isopropyl-3-oxosuccinate  (cytosol)
   Genes: NZ_CP016278_1_191627_190563 or NZ_CP016278_1_2102118_2101069 or NZ_CP016278_1_432161_431091

3. 3-isopropylmalate dehydrogenase, EC 1.1.1.85
   NAD + 3-Isopropylmalate -> CO2 + NADH + 4MOP  (cytosol)
   Genes: NZ_CP016278_1_191627_190563 or NZ_CP016278_1_2102118_2101069 or NZ_CP016278_1_432161_431091

Subsystem: aliphatic glucosinolate biosynthesis, side chain elongation cycle